One subsystem of KBase model GCF_000731315.1, a genome-scale metabolic model of Neorhizobium galegae bv. orientalis str. HAMBI 540: 11 reactions and 7 genes.
The model file names no subsystems; reactions are grouped by the subsystem or pathway that their identifiers have in BiGG, VMH, KEGG or MetaCyc, so a group may be only a fragment of its pathway.

1. pyridoxine 5'-phosphate synthase, EC 2.6.99.2
   1-deoxy-D-xylulose5-phosphate + 3-Amino-2-oxopropyl phosphate -> 2 H2O + Phosphate + H+ + Pyridoxine phosphate  (cytosol)
   Genes: RG540_RS10410

2. ATP:pyridoxine 5'-phosphotransferase, EC 2.7.1.-, 2.7.1.35
   ATP + Pyridoxol <-> ADP + H+ + Pyridoxine phosphate  (cytosol)
   Genes: pdxY [RG540_RS19890]

3. Pyridoxine 5-phosphate:oxygen oxidoreductase (deaminating), EC 1.4.3.5
   O2 + Pyridoxine phosphate -> Pyridoxal phosphate + H2O2  (cytosol)
   Genes: pdxH [RG540_RS02745]

4. ATP:pyridoxal 5'-phosphotransferase, EC 2.7.1.35
   ATP + Pyridoxal <-> ADP + Pyridoxal phosphate + H+  (cytosol)
   Genes: pdxY [RG540_RS19890]

5. D-erythrose 4-phosphate:NAD+ oxidoreductase, EC 1.2.1.72
   H2O + NAD + D-Erythrose4-phosphate -> NADH + 2 H+ + 4-Phosphoerythronate  (cytosol)
   Genes: gap [RG540_RS14925]

6. NAD-dependent threonine 4-phosphate dehydrogenase, EC 1.1.1.262
   NAD + 4-(Phosphonooxy)-threonine <-> NADH + H+ + 2-Amino-3-oxo-4-phosphonooxybutyrate  (cytosol)
   Genes: pdxA [RG540_RS05205] and pdxA [RG540_RS30910]

7. O-Phospho-4-hydroxy-L-threonine phospho-lyase (adding water), EC 4.2.3.1
   H2O + 4-(Phosphonooxy)-threonine -> Phosphate + 4-Hydroxy-L-threonine  (cytosol)
   Genes: thrC [RG540_RS02940]

8. ATP:pyridoxal 5'-phosphotransferase, EC 2.7.1.35
   ATP + PM <-> ADP + H+ + Pyridoxamine phosphate  (cytosol)
   Genes: pdxY [RG540_RS19890]

9. Pyridoxamine-5'-phosphate:oxygen oxidoreductase (deaminating), EC 1.4.3.5
   H2O + O2 + Pyridoxamine phosphate -> NH3 + Pyridoxal phosphate + H2O2  (cytosol)
   Genes: pdxH [RG540_RS02745]

10. O-Phospho-4-hydroxy-L-threonine:2-oxoglutarate aminotransferase, EC 2.6.1.52
   2-Oxoglutarate + 4-(Phosphonooxy)-threonine <-> L-Glutamate + 2-Oxo-3-hydroxy-4-phosphobutanoate  (cytosol)
   Genes: RG540_RS14695

11. Pyridoxal 5-phosphate synthase
   L-Glutamine + Glyceraldehyde3-phosphate + D-Ribulose5-phosphate -> 3 H2O + Phosphate + Pyridoxal phosphate + L-Glutamate + H+  (cytosol)

Genes: RG540_RS10410, gap, pdxH, pdxA, pdxY, thrC, RG540_RS14695

Subsystem: Vitamin B6 metabolism